D-Glutamine and D-glutamate metabolism in Dermacoccus nishinomiyaensis
Subsystem of KBase model GCF_000725405.1, a genome-scale metabolic model of Dermacoccus nishinomiyaensis. It holds 3 reactions and 4 genes.
The model file names no subsystems; reactions are grouped by the subsystem or pathway that their identifiers have in BiGG, VMH, KEGG or MetaCyc, so a group may be only a fragment of its pathway.

reaction | equation | compartment | EC | gene rule | PMID
rxn02286_c0: UDP-N-acetylmuramate:L-alanine ligase (ADP-forming) | ATP + L-Alanine + UDP-MurNAc -> ADP + Phosphate + H+ + UDP-N-acetylmuramoyl-L-alanine | cytosol | 6.3.2.8 | HX89_RS05700 | -
rxn02008_c0: UDP-N-acetylmuramoyl-L-alanine:D-glutamate ligase(ADP-forming) | ATP + D-Glutamate + UDP-N-acetylmuramoyl-L-alanine -> ADP + Phosphate + H+ + UDP-N-acetylmuramoyl-L-alanyl-D-glutamate | cytosol | 6.3.2.9 | HX89_RS05685 | -
rxn00193_c0: glutamate racemase | L-Glutamate <-> D-Glutamate | cytosol | 5.1.1.3 | HX89_RS04945 and HX89_RS01325 | -